Fatty acid elongation in an organism or community that the file does not name
Subsystem of bin10.fa_assembly.RAST.mdl (vicru93/Community-scale-metabolic-modelling-in-AD), a genome-scale metabolic model of an organism or community that the file does not name. It holds 8 reactions and 1 gene.
The model file names no subsystems; reactions are grouped by the subsystem or pathway that their identifiers have in BiGG, VMH, KEGG or MetaCyc, so a group may be only a fragment of its pathway.

1. Hexanoyl-CoA:acetyl-CoA C-acyltransferase, EC 2.3.1.16
   CoA + 3-Oxooctanoyl-CoA -> Acetyl-CoA + Hexanoyl-CoA  (cytosol)
   Genes: bin10.fa_assembly.RAST.CDS.851
   Rhea 31206; KEGG R04747; MetaNetX MNXR109092

2. butanoyl-CoA:acetyl-CoA C-butanoyltransferase, EC 2.3.1.16, 2.3.1.9
   Acetyl-CoA + Butyryl-CoA <-> CoA + 3-Oxohexanoyl-CoA  (cytosol)
   Genes: bin10.fa_assembly.RAST.CDS.851 or bin10.fa_assembly.RAST.CDS.851
   Rhea 31114; KEGG R01177; MetaNetX MNXR95196

3. Octanoyl-CoA:acetyl-CoA C-acyltransferase, EC 2.3.1.16
   CoA + 3-Oxodecanoyl-CoA -> Acetyl-CoA + Octanoyl-CoA  (cytosol)
   Genes: bin10.fa_assembly.RAST.CDS.851
   Rhea 31090; KEGG R03778; MetaNetX MNXR95198

4. Decanoyl-CoA:acetyl-CoA C-acyltransferase, EC 2.3.1.16
   CoA + 3-Oxododecanoyl-CoA -> Acetyl-CoA + Decanoyl-CoA  (cytosol)
   Genes: bin10.fa_assembly.RAST.CDS.851
   Rhea 31186; KEGG R04742; MetaNetX MNXR95200

5. Lauroyl-CoA:acetyl-CoA C-acyltransferase, EC 2.3.1.16
   CoA + 3-Oxotetradecanoyl-CoA -> Acetyl-CoA + Lauroyl-CoA  (cytosol)
   Genes: bin10.fa_assembly.RAST.CDS.851
   Rhea 31094; KEGG R03858; MetaNetX MNXR95201

6. (S)-3-Hydroxyhexadecanoyl-CoA hydro-lyase, EC 4.2.1.74, 4.2.1.17
   H2O + (2E)-Hexadecenoyl-CoA -> (S)-3-Hydroxyhexadecanoyl-CoA  (cytosol)
   Rhea 31166; KEGG R04738; MetaNetX MNXR97892

7. (S)-3-Hydroxyhexadecanoyl-CoA:NAD+ oxidoreductase, EC 1.1.1.35, 1.1.1.211
   (S)-3-Hydroxyhexadecanoyl-CoA + NAD -> NADH + H+ + 3-Oxopalmitoyl-CoA  (cytosol)
   Rhea 31162; KEGG R04737; MetaNetX MNXR100548

8. myristoyl-CoA:acetylCoA C-myristoyltransferase, EC 2.3.1.16, 2.3.1.155
   CoA + 3-Oxopalmitoyl-CoA -> Acetyl-CoA + Myristoyl-CoA  (cytosol)
   Genes: bin10.fa_assembly.RAST.CDS.851
   Rhea 18164, 18163; KEGG R03991; MetaNetX MNXR95203